One subsystem of AGORA2 Lactobacillus fermentum ATCC 14931, a genome-scale metabolic model of Lactobacillus fermentum ATCC 14931, version 2.01: 7 reactions and 6 genes.
Reactions are grouped by the subsystem they have in other AGORA2 strains.

reaction | equation | compartment | EC | gene rule | PMID
NAD Kinase | ATP + NAD+ => ADP + H+ + NADP+ | cytoplasm | 2.7.1.23 | 525325.3.peg.413 | -
NAD kinase (dTTP) | dTTP + NAD+ => dTDP + H+ + NADP+ | cytoplasm | 2.7.1.23 | 525325.3.peg.413 | -
nicotinamide-nucleotide adenylyltransferase | ATP + H+ + NMN => NAD+ + Diphosphate | cytoplasm | 2.7.7.1, 2.7.7.18 | - | -
nicotinamidase | H2O + Nicotinamide => Nicotinate + Ammonium | cytoplasm | 3.5.1.19 | 525325.3.peg.1628 | -
NAPRTase | H+ + Nicotinate + 5-Phospho-alpha-D-ribose 1-diphosphate => Nicotinate D-ribonucleotide + Diphosphate | cytoplasm | 2.4.2.11 | 525325.3.peg.1627 or 525325.3.peg.1652 | -
Nicotinate-Nucleotide Adenylyltransferase | ATP + H+ + Nicotinate D-ribonucleotide => Deamino-NAD+ + Diphosphate | cytoplasm | 2.7.7.1, 2.7.7.18 | 525325.3.1395.peg | -
NAD synthase (nh3) | ATP + Deamino-NAD+ + Ammonium => AMP + H+ + NAD+ + Diphosphate | cytoplasm | 6.3.1.5, 6.3.5.1 | 525325.3.1653.peg | -

Subsystem: NAD metabolism